AGORA2 Escherichia coli EC1735: Plant polysaccharide degradation
Organism: Escherichia coli EC1735
6 reactions and 5 genes.

reaction | equation | compartment | EC | gene rule | PMID
UDP-apiose:apigenin 7-O-beta-D-glucoside 2-O-beta-D-apiofuranosyltransferase | Apigenin 7-O-beta-D-glucoside + UDP-apiose <-> Apigenin 7-O-[beta-D-apiosyl-(1->2)-beta-D-glucoside] + H+ + UDP | cytosol | - | BE10_RS22330 | -
ATP:L-arabinose 1-phosphotransferase | L-arabinose + ATP <-> ADP + beta-L-Arabinose 1-phosphate | cytosol | - | BE10_RS02670 or WP_000144081.1 | -
a-galactosidase (melibiose) | H2O + Melibiose -> D-Galactose + D-glucose | cytosol | 3.2.1.22 | BE10_RS01525 | -
a-galactosidase (stachyose) | H2O + Stachyose <-> D-Galactose + Raffinose | cytosol | 3.2.1.22 | BE10_RS01525 | -
Raffinose galactohydrolase | H2O + Raffinose -> D-Galactose + Sucrose | cytosol | 3.2.1.22 | BE10_RS01525 | -
Vicianin hydrolase | Benzaldehyde cyanohydrin + Vicianose <-> H2O + (R)-Vicianin | cytosol | - | BE10_RS03720 | -